Alanine and aspartate metabolism in Escherichia coli P0304816 15
Subsystem of AGORA2 Escherichia coli P0304816 15, a genome-scale metabolic model of Escherichia coli P0304816 15, version 2.01. It holds 10 reactions and 13 genes.

1. Alanine Racemase (ALAR), EC 5.1.1.1
   L-alanine <-> D-alanine  (cytosol)
   Genes: 1116191.3.1332.peg or 1116191.3.4337.peg

2. D-alanine--D-alanine ligase (EC 6.3.2.4) (ALAALA)
   2 D-alanine + ATP -> ADP + D-Alanyl-D-alanine + H+ + phosphate  (cytosol)

3. D-Amino acid dehydrogenase (DAAD), EC 1.4.99.1
   D-alanine + FAD + H2O -> FADH2 + Ammonium + Pyruvate  (cytosol)
   Genes: ECP030481615_RS06740

4. Argininosuccinate Lyase (ARGSL), EC 4.3.2.1
   N(omega)-(L-Arginino)succinate <-> L-arginine + Fumarate  (cytosol)
   Genes: 1116191.3.1292_25.peg or 1116191.3.4246_26.peg

5. Argininosuccinate Synthase (ARGSS), EC 6.3.4.5
   L-aspartate + ATP + L-citrulline -> AMP + N(omega)-(L-Arginino)succinate + H+ + Diphosphate  (cytosol)
   Genes: 1116191.3.3471_23.peg

6. Asparagine Synthase (Glutamine-Hydrolysing) (ASNS1), EC 6.3.5.4
   L-aspartate + ATP + L-glutamine + H2O -> AMP + L-asparagine + L-glutamate + H+ + Diphosphate  (cytosol)
   Genes: 1116191.3.690_11.peg

7. L-Asparagine Amidohydrolase / Cyanoamino Acid Metabolism / Nitrogen Metabolism Ec:3.5.1.1 Ec:3.5.1.38 (r0127)
   L-asparagine + H2O -> L-aspartate + Ammonium  (cytosol)
   Genes: 1116191.3.1906_16.peg or 1116191.3.3173_15.peg

8. asparagine synthetase (ASNS2), EC 6.3.1.1
   L-aspartate + ATP + Ammonium -> AMP + L-asparagine + H+ + Diphosphate  (cytosol)
   Genes: 1116191.3.4027.peg

9. L-aspartase (ASPT), EC 4.3.1.1
   L-aspartate -> Fumarate + Ammonium  (cytosol)
   Genes: ECP030481615_RS22485

10. Aspartate Transaminase (ASPTA), EC 2.6.1.1
   2-Oxoglutarate + L-aspartate <-> L-glutamate + Oxaloacetate  (cytosol)
   Genes: 1116191.3.4720.peg or 1116191.3.934.peg